AGORA2 Escherichia coli MS 107 1: Transport, periplasmatic (part 4 of 5)
Organism: Escherichia coli MS 107 1
1162 reactions.

695. Isosorbide 5-Mononitrate  diffusion extracellular to periplasm
   Isosorbide 5-Mononitrate [extracellular space] ⇌ Isosorbide 5-Mononitrate [periplasm]

696. Ketoprofen Glucuronide diffusion extracellular to periplasm
   Ketoprofen Glucuronide [extracellular space] ⇌ Ketoprofen Glucuronide [periplasm]

697. Glucuronate transport in via proton symport Ketoprofen Glucuronide, periplasmatic
   H+ [periplasm] + Ketoprofen Glucuronide [periplasm] → H+ [cytosol] + Ketoprofen Glucuronide [cytosol]

698. beta-glucuronidase reaction product export Ketoprofen (2-(3-Benzoylphenyl)Propionic Acid), periplasmatic
   Ketoprofen (2-(3-Benzoylphenyl)Propionic Acid) [cytosol] → Ketoprofen (2-(3-Benzoylphenyl)Propionic Acid) [periplasm]

699. Ketoprofen (2-(3-Benzoylphenyl)Propionic Acid) diffusion extracellular to periplasm
   Ketoprofen (2-(3-Benzoylphenyl)Propionic Acid) [extracellular space] ⇌ Ketoprofen (2-(3-Benzoylphenyl)Propionic Acid) [periplasm]

700. potassium diffusion extracellular to periplasm
   potassium [extracellular space] ⇌ potassium [periplasm]

701. potassium transport via uniport reversible (facilitated diffusion), periplasmatic
   potassium [periplasm] ⇌ potassium [cytosol]

702. potassium proton antiporter irreversible, periplasmatic
   H+ [periplasm] + potassium [cytosol] → H+ [cytosol] + potassium [periplasm]

703. Lactulose diffusion extracellular to periplasm
   Lactulose [extracellular space] ⇌ Lactulose [periplasm]

704. Lactulose transport via proton symport, periplasmatic
   H+ [periplasm] + Lactulose [periplasm] ⇌ H+ [cytosol] + Lactulose [cytosol]

705. D-lactate diffusion extracellular to periplasm
   D-lactate [extracellular space] ⇌ D-lactate [periplasm]

706. D-Lactate Transport via Proton Symport, periplasmatic
   H+ [periplasm] + D-lactate [periplasm] ⇌ H+ [cytosol] + D-lactate [cytosol]

707. L-lactate diffusion extracellular to periplasm
   L-lactate [extracellular space] ⇌ L-lactate [periplasm]

708. L-Lactate Reversible Transport via Proton Symport, periplasmatic
   H+ [periplasm] + L-lactate [periplasm] ⇌ H+ [cytosol] + L-lactate [cytosol]

709. Lactose diffusion extracellular to periplasm
   Lactose [extracellular space] ⇌ Lactose [periplasm]

710. lactose transport via ABC system (import), periplasmatic
   ATP [cytosol] + H2O [cytosol] + Lactose [periplasm] → ADP [cytosol] + H+ [cytosol] + Lactose [cytosol] + phosphate [cytosol]

711. Lactose transport via proton symport, periplasmatic
   H+ [periplasm] + Lactose [periplasm] ⇌ H+ [cytosol] + Lactose [cytosol]

712. L-cysteate(1-) diffusion extracellular to periplasm
   L-cysteate(1-) [extracellular space] ⇌ L-cysteate(1-) [periplasm]

713. L-cysteate transport via ABC system, periplasmatic
   L-cysteate(1-) [periplasm] + ATP [cytosol] + H2O [cytosol] → L-cysteate(1-) [cytosol] + ADP [cytosol] + H+ [cytosol] + phosphate [cytosol]

714. L-leucine diffusion extracellular to periplasm
   L-leucine [extracellular space] ⇌ L-leucine [periplasm]

715. L-leucine transport via ABC system, periplasmatic
   ATP [cytosol] + H2O [cytosol] + L-leucine [periplasm] → ADP [cytosol] + H+ [cytosol] + L-leucine [cytosol] + phosphate [cytosol]

716. L-leucine reversible transport via proton symport, periplasmatic
   H+ [periplasm] + L-leucine [periplasm] ⇌ H+ [cytosol] + L-leucine [cytosol]

717. beta-glucuronidase reaction product export Losartan-E3174/ losartan-M6, periplasmatic
   Losartan-E3174/ losartan-M6 [cytosol] → Losartan-E3174/ losartan-M6 [periplasm]

718. Losartan-E3174/ losartan-M6 diffusion extracellular to periplasm
   Losartan-E3174/ losartan-M6 [extracellular space] ⇌ Losartan-E3174/ losartan-M6 [periplasm]

719. Losartan-N1-glucuronide diffusion extracellular to periplasm
   Losartan-N1-glucuronide [extracellular space] ⇌ Losartan-N1-glucuronide [periplasm]

720. Glucuronate transport in via proton symport Losartan-N1-glucuronide, periplasmatic
   H+ [periplasm] + Losartan-N1-glucuronide [periplasm] → H+ [cytosol] + Losartan-N1-glucuronide [cytosol]

721. Losartan-M4 (glucuronide derivative) diffusion extracellular to periplasm
   Losartan-M4 (glucuronide derivative) [extracellular space] ⇌ Losartan-M4 (glucuronide derivative) [periplasm]

722. Glucuronate transport in via proton symport Losartan-M4 (glucuronide derivative), periplasmatic
   H+ [periplasm] + Losartan-M4 (glucuronide derivative) [periplasm] → H+ [cytosol] + Losartan-M4 (glucuronide derivative) [cytosol]

723. Losartan-N2-glucuronide / Losartan-M7 diffusion extracellular to periplasm
   Losartan-N2-glucuronide / Losartan-M7 [extracellular space] ⇌ Losartan-N2-glucuronide / Losartan-M7 [periplasm]

724. Glucuronate transport in via proton symport Losartan-N2-glucuronide / Losartan-M7, periplasmatic
   H+ [periplasm] + Losartan-N2-glucuronide / Losartan-M7 [periplasm] → H+ [cytosol] + Losartan-N2-glucuronide / Losartan-M7 [cytosol]

725. beta-glucuronidase reaction product export Losartan, periplasmatic
   Losartan [cytosol] → Losartan [periplasm]

726. Losartan diffusion extracellular to periplasm
   Losartan [extracellular space] ⇌ Losartan [periplasm]

727. Glycodeoxycholic Acid diffusion extracellular to periplasm
   Glycodeoxycholic Acid [extracellular space] ⇌ Glycodeoxycholic Acid [periplasm]

728. Maltohexaose diffusion extracellular to periplasm
   Maltohexaose [extracellular space] ⇌ Maltohexaose [periplasm]

729. maltohexaose transport via ABC system, periplasmatic
   ATP [cytosol] + H2O [cytosol] + Maltohexaose [periplasm] → ADP [cytosol] + H+ [cytosol] + Maltohexaose [cytosol] + phosphate [cytosol]

730. maltotriose diffusion extracellular to periplasm
   maltotriose [extracellular space] ⇌ maltotriose [periplasm]

731. Maltotriose transport via ABC system, periplasmatic, EC 3.6.3
   ATP [cytosol] + H2O [cytosol] + maltotriose [periplasm] → ADP [cytosol] + H+ [cytosol] + maltotriose [cytosol] + phosphate [cytosol]

732. Maltose diffusion extracellular to periplasm
   Maltose [extracellular space] ⇌ Maltose [periplasm]

733. maltose transport via ABC system, periplasmatic, EC 3.6.3.19
   ATP [cytosol] + H2O [cytosol] + Maltose [periplasm] → ADP [cytosol] + H+ [cytosol] + Maltose [cytosol] + phosphate [cytosol]

734. maltose transport via PEP:Pyr PTS, periplasmatic
   Maltose [periplasm] + Phosphoenolpyruvate [cytosol] → Maltose 6-phosphate [cytosol] + Pyruvate [cytosol]

735. (S)-malate(2-) diffusion extracellular to periplasm
   L-malate [extracellular space] ⇌ L-malate [periplasm]

736. Malate transport via proton symport (2 H), periplasmatic
   2 H+ [periplasm] + L-malate [periplasm] → 2 H+ [cytosol] + L-malate [cytosol]

737. L-malate reversible transport via proton symport, periplasmatic
   H+ [periplasm] + L-malate [periplasm] ⇌ H+ [cytosol] + L-malate [cytosol]

738. D-Mannose 6-phosphate diffusion extracellular to periplasm
   D-Mannose 6-phosphate [extracellular space] ⇌ D-Mannose 6-phosphate [periplasm]

739. Mannose-6-phosphate transport via phosphate antiport, periplasmatic
   D-Mannose 6-phosphate [periplasm] + 2 phosphate [cytosol] → D-Mannose 6-phosphate [cytosol] + 2 phosphate [periplasm]

740. mannotriose (beta-1,4) diffusion extracellular to periplasm
   mannotriose (beta-1,4) [extracellular space] ⇌ mannotriose (beta-1,4) [periplasm]

741. mannotriose transport via ABC transporter, periplasmatic
   ATP [cytosol] + H2O [cytosol] + mannotriose (beta-1,4) [periplasm] → ADP [cytosol] + H+ [cytosol] + mannotriose (beta-1,4) [cytosol] + phosphate [cytosol]

742. D-Mannose diffusion extracellular to periplasm
   D-Mannose [extracellular space] ⇌ D-Mannose [periplasm]

743. mannose transport via ABC transporter, periplasmatic
   ATP [cytosol] + H2O [cytosol] + D-Mannose [periplasm] → ADP [cytosol] + H+ [cytosol] + D-Mannose [cytosol] + phosphate [cytosol]

744. D-mannose transport via PEP:Pyr PTS, periplasmatic
   D-Mannose [periplasm] + Phosphoenolpyruvate [cytosol] → D-Mannose 6-phosphate [cytosol] + Pyruvate [cytosol]

745. Midazolam-Glucuronide diffusion extracellular to periplasm
   Midazolam-Glucuronide [extracellular space] ⇌ Midazolam-Glucuronide [periplasm]

746. Glucuronate transport in via proton symport Midazolam-glucuronide, periplasmatic
   H+ [periplasm] + Midazolam-Glucuronide [periplasm] → H+ [cytosol] + Midazolam-Glucuronide [cytosol]

747. Midazolam Glucuronide diffusion extracellular to periplasm
   Midazolam Glucuronide [extracellular space] ⇌ Midazolam Glucuronide [periplasm]

748. Glucuronate transport in via proton symport Midazolam Glucuronide, periplasmatic
   H+ [periplasm] + Midazolam Glucuronide [periplasm] → H+ [cytosol] + Midazolam Glucuronide [cytosol]

749. beta-glucuronidase reaction product export Midazolam, periplasmatic
   Midazolam [cytosol] → Midazolam [periplasm]

750. Midazolam diffusion extracellular to periplasm
   Midazolam [extracellular space] ⇌ Midazolam [periplasm]

751. Melibiose diffusion extracellular to periplasm
   Melibiose [extracellular space] ⇌ Melibiose [periplasm]

752. Melibiose transport in via symport, reversible, periplasmatic
   H+ [periplasm] + Melibiose [periplasm] ⇌ H+ [cytosol] + Melibiose [cytosol]

753. methanol diffusion extracellular to periplasm
   methanol [extracellular space] ⇌ methanol [periplasm]

754. Methanol Diffusion, periplasmatic
   methanol [periplasm] ⇌ methanol [cytosol]

755. L-methionyl-L-alanine diffusion extracellular to periplasm
   L-methionyl-L-alanine [extracellular space] ⇌ L-methionyl-L-alanine [periplasm]

756. L-methionyl-L-alanine transport via ABC system, periplasmatic
   ATP [cytosol] + H2O [cytosol] + L-methionyl-L-alanine [periplasm] → ADP [cytosol] + H+ [cytosol] + L-methionyl-L-alanine [cytosol] + phosphate [cytosol]

757. L-methionine-R-sulfoxide diffusion extracellular to periplasm
   L-methionine-R-sulfoxide [extracellular space] ⇌ L-methionine-R-sulfoxide [periplasm]

758. L-methionine R-oxide transport via ABC system, periplasmatic
   ATP [cytosol] + H2O [cytosol] + L-methionine-R-sulfoxide [periplasm] → ADP [cytosol] + H+ [cytosol] + L-methionine-R-sulfoxide [cytosol] + phosphate [cytosol]

759. L-Methionine Sulfoxide diffusion extracellular to periplasm
   L-Methionine Sulfoxide [extracellular space] ⇌ L-Methionine Sulfoxide [periplasm]

760. L-methionine S-oxide transport via ABC system, periplasmatic
   ATP [cytosol] + H2O [cytosol] + L-Methionine Sulfoxide [periplasm] → ADP [cytosol] + H+ [cytosol] + L-Methionine Sulfoxide [cytosol] + phosphate [cytosol]

761. D-Methionine diffusion extracellular to periplasm
   D-Methionine [extracellular space] ⇌ D-Methionine [periplasm]

762. D-methionine transport via ABC system, periplasmatic
   ATP [cytosol] + H2O [cytosol] + D-Methionine [periplasm] → ADP [cytosol] + H+ [cytosol] + D-Methionine [cytosol] + phosphate [cytosol]

763. L-methionine diffusion extracellular to periplasm
   L-methionine [extracellular space] ⇌ L-methionine [periplasm]

764. L-methionine transport via ABC system, periplasmatic
   ATP [cytosol] + H2O [cytosol] + L-methionine [periplasm] → ADP [cytosol] + H+ [cytosol] + L-methionine [cytosol] + phosphate [cytosol]

765. magnesium diffusion extracellular to periplasm
   magnesium [extracellular space] ⇌ magnesium [periplasm]

766. magnesium transport via ABC system, periplasmatic
   ATP [cytosol] + H2O [cytosol] + magnesium [periplasm] → ADP [cytosol] + H+ [cytosol] + magnesium [cytosol] + phosphate [cytosol]

767. magnesium transport in/out via permease (no H+), periplasmatic
   magnesium [cytosol] ⇌ magnesium [periplasm]

768. Misonidazole Glucuronide diffusion extracellular to periplasm
   Misonidazole Glucuronide [extracellular space] ⇌ Misonidazole Glucuronide [periplasm]

769. Glucuronate transport in via proton symport Misonidazole Glucuronide, periplasmatic
   H+ [periplasm] + Misonidazole Glucuronide [periplasm] → H+ [cytosol] + Misonidazole Glucuronide [cytosol]

770. beta-glucuronidase reaction product export Misonidazole, periplasmatic
   Misonidazole [cytosol] → Misonidazole [periplasm]

771. Misonidazole diffusion extracellular to periplasm
   Misonidazole [extracellular space] ⇌ Misonidazole [periplasm]

772. Menaquinone Secretion/ Uptake (Menaquinone 8), periplasmatic
   Menaquinone 8 [cytosol] ⇌ Menaquinone 8 [periplasm]

773. Menaquinone 8 diffusion extracellular to periplasm
   Menaquinone 8 [extracellular space] ⇌ Menaquinone 8 [periplasm]

774. Mn2+ diffusion extracellular to periplasm
   Mn2+ [extracellular space] ⇌ Mn2+ [periplasm]

775. manganese transport in via proton symport, periplasmatic
   H+ [periplasm] + Mn2+ [periplasm] → H+ [cytosol] + Mn2+ [cytosol]

776. D-Mannitol diffusion extracellular to periplasm
   D-Mannitol [extracellular space] ⇌ D-Mannitol [periplasm]

777. mannitol transport via PEP:Pyr PTS, periplasmatic
   D-Mannitol [periplasm] + Phosphoenolpyruvate [cytosol] → D-Mannitol 1-phosphate [cytosol] + Pyruvate [cytosol]

778. 3-(n-Morpholino)Propanesulfonic Acid diffusion extracellular to periplasm
   3-(n-Morpholino)Propanesulfonic Acid [extracellular space] ⇌ 3-(n-Morpholino)Propanesulfonic Acid [periplasm]

779. MOPS transport via ABC system, periplasmatic
   ATP [cytosol] + H2O [cytosol] + 3-(n-Morpholino)Propanesulfonic Acid [periplasm] → ADP [cytosol] + H+ [cytosol] + 3-(n-Morpholino)Propanesulfonic Acid [cytosol] + phosphate [cytosol]

780. Menaquinone 7 secretion, periplasmatic
   Menaquinone 7 [cytosol] → Menaquinone 7 [periplasm]

781. Menaquinone 7 diffusion extracellular to periplasm
   Menaquinone 7 [extracellular space] ⇌ Menaquinone 7 [periplasm]

782. Morphine 3-Glucuronide diffusion extracellular to periplasm
   Morphine 3-Glucuronide [extracellular space] ⇌ Morphine 3-Glucuronide [periplasm]

783. Glucuronate transport in via proton symport Morphine 3-Glucuronide, periplasmatic
   H+ [periplasm] + Morphine 3-Glucuronide [periplasm] → H+ [cytosol] + Morphine 3-Glucuronide [cytosol]

784. Morphine 6-Glucuronide diffusion extracellular to periplasm
   Morphine 6-Glucuronide [extracellular space] ⇌ Morphine 6-Glucuronide [periplasm]

785. Glucuronate transport in via proton symport Morphine 6-Glucuronide, periplasmatic
   H+ [periplasm] + Morphine 6-Glucuronide [periplasm] → H+ [cytosol] + Morphine 6-Glucuronide [cytosol]

786. beta-glucuronidase reaction product export Morphine, periplasmatic
   Morphine [cytosol] → Morphine [periplasm]

787. Morphine diffusion extracellular to periplasm
   Morphine [extracellular space] ⇌ Morphine [periplasm]

788. methanesulfonate diffusion extracellular to periplasm
   methanesulfonate [extracellular space] ⇌ methanesulfonate [periplasm]

789. methanesulfonate transport via ABC system (periplasm), periplasmatic
   ATP [cytosol] + H2O [cytosol] + methanesulfonate [periplasm] → ADP [cytosol] + H+ [cytosol] + methanesulfonate [cytosol] + phosphate [cytosol]

790. Transport of Thf, Extracellular , periplasmatic
   5-Methyltetrahydrofolate [cytosol] → 5-Methyltetrahydrofolate [periplasm]

791. Metronidazole Beta-D-Glucuronide diffusion extracellular to periplasm
   Metronidazole Beta-D-Glucuronide [extracellular space] ⇌ Metronidazole Beta-D-Glucuronide [periplasm]

792. Glucuronate transport in via proton symport Metronidazole Beta-D-Glucuronide, periplasmatic
   H+ [periplasm] + Metronidazole Beta-D-Glucuronide [periplasm] → H+ [cytosol] + Metronidazole Beta-D-Glucuronide [cytosol]

793. beta-glucuronidase reaction product export Metronidazole, periplasmatic
   Metronidazole [cytosol] → Metronidazole [periplasm]

794. Metronidazole diffusion extracellular to periplasm
   Metronidazole [extracellular space] ⇌ Metronidazole [periplasm]

795. Sodium diffusion extracellular to periplasm
   Sodium [extracellular space] ⇌ Sodium [periplasm]

796. Nicotinic acid transport by proton symport reversible, periplasmatic
   H+ [cytosol] + Nicotinate [cytosol] ⇌ H+ [periplasm] + Nicotinate [periplasm]

797. Nicotinate diffusion extracellular to periplasm
   Nicotinate [extracellular space] ⇌ Nicotinate [periplasm]

798. Sodium Proton Antiporter (H:Na Is 1:1), periplasmatic
   H+ [periplasm] + Sodium [cytosol] ⇌ H+ [cytosol] + Sodium [periplasm]

799. Nicotinamide transport by proton symport reversible, periplasmatic
   H+ [cytosol] + Nicotinamide [cytosol] ⇌ H+ [periplasm] + Nicotinamide [periplasm]

800. Nicotinamide diffusion extracellular to periplasm
   Nicotinamide [extracellular space] ⇌ Nicotinamide [periplasm]

801. Nitrosochloramphenicol diffusion extracellular to periplasm
   Nitrosochloramphenicol [extracellular space] ⇌ Nitrosochloramphenicol [periplasm]

802. Transport of Ammonium ion, periplasmatic
   Ammonium [periplasm] ⇌ Ammonium [cytosol]

803. Ammonium diffusion extracellular to periplasm
   Ammonium [extracellular space] ⇌ Ammonium [periplasm]

804. NMN diffusion extracellular to periplasm
   NMN [extracellular space] ⇌ NMN [periplasm]

805. NMN permease, periplasmatic
   NMN [periplasm] → NMN [cytosol]

806. Nitrite diffusion extracellular to periplasm
   Nitrite [extracellular space] ⇌ Nitrite [periplasm]

807. nitrite transport in via proton symport, irreversible, periplasmatic
   H+ [periplasm] + Nitrite [periplasm] → H+ [cytosol] + Nitrite [cytosol]

808. nitrate transport in via nitrite antiport, periplasmatic
   Nitrite [cytosol] + Nitrate [periplasm] → Nitrite [periplasm] + Nitrate [cytosol]

809. Nitrate diffusion extracellular to periplasm
   Nitrate [extracellular space] ⇌ Nitrate [periplasm]

810. nitrate transport via ABC system, periplasmatic, EC 3.6.3.26
   ATP [cytosol] + H2O [cytosol] + Nitrate [periplasm] → ADP [cytosol] + H+ [cytosol] + Nitrate [cytosol] + phosphate [cytosol]

811. nitrate transport in via proton symport, periplasmatic
   H+ [periplasm] + Nitrate [periplasm] → H+ [cytosol] + Nitrate [cytosol]

812. Nisoldipine (M5) Glucuronide diffusion extracellular to periplasm
   Nisoldipine (M5) Glucuronide [extracellular space] ⇌ Nisoldipine (M5) Glucuronide [periplasm]

813. Glucuronate transport in via proton symport Nisoldipine (M5) Glucuronide, periplasmatic
   H+ [periplasm] + Nisoldipine (M5) Glucuronide [periplasm] → H+ [cytosol] + Nisoldipine (M5) Glucuronide [cytosol]

814. beta-glucuronidase reaction product export Nisoldipine (M5), periplasmatic
   Nisoldipine (M5) [cytosol] → Nisoldipine (M5) [periplasm]

815. Nisoldipine (M5) diffusion extracellular to periplasm
   Nisoldipine (M5) [extracellular space] ⇌ Nisoldipine (M5) [periplasm]

816. Norverapamil Glucuronide diffusion extracellular to periplasm
   Norverapamil Glucuronide [extracellular space] ⇌ Norverapamil Glucuronide [periplasm]

817. Glucuronate transport in via proton symport Norverapamil Glucuronide, periplasmatic
   H+ [periplasm] + Norverapamil Glucuronide [periplasm] → H+ [cytosol] + Norverapamil Glucuronide [cytosol]

818. Norverapamil diffusion extracellular to periplasm
   Norverapamil [extracellular space] ⇌ Norverapamil [periplasm]

819. Nitrazepam, Benzalin, Neozepam diffusion extracellular to periplasm
   Nitrazepam, Benzalin, Neozepam [extracellular space] ⇌ Nitrazepam, Benzalin, Neozepam [periplasm]

820. N-Hydroxylated Phenacetin Glucuronide diffusion extracellular to periplasm
   N-Hydroxylated Phenacetin Glucuronide [extracellular space] ⇌ N-Hydroxylated Phenacetin Glucuronide [periplasm]

821. Glucuronate transport in via proton symport N-Hydroxylated Phenacetin Glucuronide, periplasmatic
   N-Hydroxylated Phenacetin Glucuronide [periplasm] + H+ [periplasm] → N-Hydroxylated Phenacetin Glucuronide [cytosol] + H+ [cytosol]

822. beta-glucuronidase reaction product export N-Hydroxylated Phenacetin, periplasmatic
   N-Hydroxylated Phenacetin [cytosol] → N-Hydroxylated Phenacetin [periplasm]

823. N-Hydroxylated Phenacetin diffusion extracellular to periplasm
   N-Hydroxylated Phenacetin [extracellular space] ⇌ N-Hydroxylated Phenacetin [periplasm]

824. O2 transport in via diffusion, periplasmatic
   O2 [periplasm] → O2 [cytosol]

825. O2 diffusion extracellular to periplasm
   O2 [extracellular space] ⇌ O2 [periplasm]

826. octadecanoate (n-C18:0) diffusion extracellular to periplasm
   octadecanoate (n-C18:0) [extracellular space] ⇌ octadecanoate (n-C18:0) [periplasm]

827. Octadecanoate transport via proton symport, periplasmatic
   H+ [periplasm] + octadecanoate (n-C18:0) [periplasm] → H+ [cytosol] + octadecanoate (n-C18:0) [cytosol]

828. O-Desmethylepigalantamine Glucuronide diffusion extracellular to periplasm
   O-Desmethylepigalantamine Glucuronide [extracellular space] ⇌ O-Desmethylepigalantamine Glucuronide [periplasm]

829. Glucuronate transport in via proton symport O-Desmethylepigalantamine Glucuronide, periplasmatic
   H+ [periplasm] + O-Desmethylepigalantamine Glucuronide [periplasm] → H+ [cytosol] + O-Desmethylepigalantamine Glucuronide [cytosol]

830. beta-glucuronidase reaction product export O-Desmethylepigalantamine, periplasmatic
   O-Desmethylepigalantamine [cytosol] → O-Desmethylepigalantamine [periplasm]

831. O-Desmethylepigalantamine diffusion extracellular to periplasm
   O-Desmethylepigalantamine [extracellular space] ⇌ O-Desmethylepigalantamine [periplasm]

832. O-Desmethylgalantamine Glucuronide diffusion extracellular to periplasm
   O-Desmethylgalantamine Glucuronide [extracellular space] ⇌ O-Desmethylgalantamine Glucuronide [periplasm]

833. Glucuronate transport in via proton symport O-Desmethylgalantamine Glucuronide, periplasmatic
   H+ [periplasm] + O-Desmethylgalantamine Glucuronide [periplasm] → H+ [cytosol] + O-Desmethylgalantamine Glucuronide [cytosol]

834. beta-glucuronidase reaction product export O-Desmethylgalantamine, periplasmatic
   O-Desmethylgalantamine [cytosol] → O-Desmethylgalantamine [periplasm]

835. O-Desmethylgalantamine diffusion extracellular to periplasm
   O-Desmethylgalantamine [extracellular space] ⇌ O-Desmethylgalantamine [periplasm]

836. Etravarine Monohydroxylated Glucuronide (M7) diffusion extracellular to periplasm
   Etravarine Monohydroxylated Glucuronide (M7) [extracellular space] ⇌ Etravarine Monohydroxylated Glucuronide (M7) [periplasm]

837. Glucuronate transport in via proton symport Etravarine Monohydroxylated Glucuronide (M7), periplasmatic
   H+ [periplasm] + Etravarine Monohydroxylated Glucuronide (M7) [periplasm] → H+ [cytosol] + Etravarine Monohydroxylated Glucuronide (M7) [cytosol]

838. beta-glucuronidase reaction product export Etravarine Monohydroxylated (M1  M2  M3), periplasmatic
   Etravarine Monohydroxylated (M1, M2, M3) [cytosol] → Etravarine Monohydroxylated (M1, M2, M3) [periplasm]

839. Etravarine Monohydroxylated (M1, M2, M3) diffusion extracellular to periplasm
   Etravarine Monohydroxylated (M1, M2, M3) [extracellular space] ⇌ Etravarine Monohydroxylated (M1, M2, M3) [periplasm]

840. Phenobarbital O-Glucuronide diffusion extracellular to periplasm
   Phenobarbital O-Glucuronide [extracellular space] ⇌ Phenobarbital O-Glucuronide [periplasm]

841. Glucuronate transport in via proton symport Phenobarbital O-Glucuronide, periplasmatic
   H+ [periplasm] + Phenobarbital O-Glucuronide [periplasm] → H+ [cytosol] + Phenobarbital O-Glucuronide [cytosol]

842. beta-glucuronidase reaction product export P-Hydroxyphenobarbital, periplasmatic
   P-Hydroxyphenobarbital [cytosol] → P-Hydroxyphenobarbital [periplasm]

843. P-Hydroxyphenobarbital diffusion extracellular to periplasm
   P-Hydroxyphenobarbital [extracellular space] ⇌ P-Hydroxyphenobarbital [periplasm]

844. Oxalate secretion by diffusion, periplasmatic
   oxalate(2-) [cytosol] → oxalate(2-) [periplasm]

845. oxalate(2-) diffusion extracellular to periplasm
   oxalate(2-) [extracellular space] ⇌ oxalate(2-) [periplasm]

846. phenylacetate diffusion extracellular to periplasm
   phenylacetate [extracellular space] ⇌ phenylacetate [periplasm]

847. phenylacetate transport in via proton symporter, periplasmatic
   H+ [periplasm] + phenylacetate [periplasm] ⇌ H+ [cytosol] + phenylacetate [cytosol]

848. Lead diffusion extracellular to periplasm
   Lead [extracellular space] ⇌ Lead [periplasm]

849. Lead (Pb+2) ABC transporter, periplasmatic
   ATP [cytosol] + H2O [cytosol] + Lead [cytosol] → ADP [cytosol] + H+ [cytosol] + Lead [periplasm] + phosphate [cytosol]

850. p-Cresol diffusion extracellular to periplasm
   p-Cresol [extracellular space] ⇌ p-Cresol [periplasm]

851. p-cresol transport via proton symport, periplasmatic
   H+ [periplasm] + p-Cresol [periplasm] ⇌ H+ [cytosol] + p-Cresol [cytosol]

852. Protoheme diffusion extracellular to periplasm
   Protoheme [extracellular space] ⇌ Protoheme [periplasm]

853. Heme transport via ABC system, periplasmatic
   ATP [cytosol] + H2O [cytosol] + Protoheme [periplasm] → ADP [cytosol] + H+ [cytosol] + Protoheme [cytosol] + phosphate [cytosol]

854. L-phenylalanine diffusion extracellular to periplasm
   L-phenylalanine [extracellular space] ⇌ L-phenylalanine [periplasm]

855. L-phenylalanine transport via proton symport, periplasmatic
   H+ [periplasm] + L-phenylalanine [periplasm] → H+ [cytosol] + L-phenylalanine [cytosol]

856. Transport of L-Phenylalanine  via Diffusion, periplasmatic
   L-phenylalanine [periplasm] ⇌ L-phenylalanine [cytosol]

857. 3-(3-Hydroxyphenyl)Propionate Glucuronide diffusion extracellular to periplasm
   3-(3-Hydroxyphenyl)Propionate Glucuronide [extracellular space] ⇌ 3-(3-Hydroxyphenyl)Propionate Glucuronide [periplasm]

858. Glucuronate transport in via proton symport 3-(3-Hydroxyphenyl)Propionate Glucuronide, periplasmatic
   H+ [periplasm] + 3-(3-Hydroxyphenyl)Propionate Glucuronide [periplasm] → H+ [cytosol] + 3-(3-Hydroxyphenyl)Propionate Glucuronide [cytosol]

859. beta-glucuronidase reaction product export 3-(3-hydroxyphenyl)propionate, periplasmatic
   p-hydroxyphenylpropionic acid [cytosol] → p-hydroxyphenylpropionic acid [periplasm]

860. p-hydroxyphenylpropionic acid diffusion extracellular to periplasm
   p-hydroxyphenylpropionic acid [extracellular space] ⇌ p-hydroxyphenylpropionic acid [periplasm]

861. Phenacetin Glucuronide diffusion extracellular to periplasm
   Phenacetin Glucuronide [extracellular space] ⇌ Phenacetin Glucuronide [periplasm]

862. Glucuronate transport in via proton symport Phenacetin Glucuronide, periplasmatic
   H+ [periplasm] + Phenacetin Glucuronide [periplasm] → H+ [cytosol] + Phenacetin Glucuronide [cytosol]

863. Pimelate diffusion extracellular to periplasm
   Pimelate [extracellular space] ⇌ Pimelate [periplasm]

864. pimelate transport via diffusion, reversible, periplasmatic
   Pimelate [periplasm] ⇌ Pimelate [cytosol]

865. phosphate transport via ABC system, periplasmatic
   ATP [cytosol] + H2O [cytosol] + phosphate [periplasm] → ADP [cytosol] + H+ [cytosol] + 2 phosphate [cytosol]

866. PIt6b irreversible, periplasmatic
   H+ [periplasm] + phosphate [periplasm] → H+ [cytosol] + phosphate [cytosol]

867. PIt7ir, periplasmatic
   3 Sodium [periplasm] + phosphate [periplasm] → 3 Sodium [cytosol] + phosphate [cytosol]

868. hydrogenphosphate diffusion extracellular to periplasm
   phosphate [extracellular space] ⇌ phosphate [periplasm]

869. (R)-Pantothenate diffusion extracellular to periplasm
   (R)-Pantothenate [extracellular space] ⇌ (R)-Pantothenate [periplasm]

870. Pantothenate sodium symporter, periplasmatic
   Sodium [periplasm] + (R)-Pantothenate [periplasm] → Sodium [cytosol] + (R)-Pantothenate [cytosol]

871. Propionate transport via proton symport reversible, periplasmatic
   H+ [cytosol] + Propionate [cytosol] ⇌ H+ [periplasm] + Propionate [periplasm]

872. propionate diffusion extracellular to periplasm
   Propionate [extracellular space] ⇌ Propionate [periplasm]

873. Diphosphate exporter, periplasmatic
   Diphosphate [cytosol] → Diphosphate [periplasm]

874. Diphosphate diffusion extracellular to periplasm
   Diphosphate [extracellular space] ⇌ Diphosphate [periplasm]

875. Phenylpropanoate diffusion extracellular to periplasm
   Phenylpropanoate [extracellular space] ⇌ Phenylpropanoate [periplasm]

876. 3-phenylpropionate transport via proton symport, reversible, periplasmatic
   H+ [periplasm] + Phenylpropanoate [periplasm] ⇌ H+ [cytosol] + Phenylpropanoate [cytosol]

877. Probenecid Acyl Beta-D-Glucuronide diffusion extracellular to periplasm
   Probenecid Acyl Beta-D-Glucuronide [extracellular space] ⇌ Probenecid Acyl Beta-D-Glucuronide [periplasm]

878. Glucuronate transport in via proton symport Probenecid Acyl Beta-D-Glucuronide, periplasmatic
   H+ [periplasm] + Probenecid Acyl Beta-D-Glucuronide [periplasm] → H+ [cytosol] + Probenecid Acyl Beta-D-Glucuronide [cytosol]

879. beta-glucuronidase reaction product export Probenecid, periplasmatic
   Probenecid [cytosol] → Probenecid [periplasm]

880. Probenecid diffusion extracellular to periplasm
   Probenecid [extracellular space] ⇌ Probenecid [periplasm]

881. Prontosil Glucuronide diffusion extracellular to periplasm
   Prontosil Glucuronide [extracellular space] ⇌ Prontosil Glucuronide [periplasm]

882. Glucuronate transport in via proton symport Prontosil Glucuronide, periplasmatic
   H+ [periplasm] + Prontosil Glucuronide [periplasm] → H+ [cytosol] + Prontosil Glucuronide [cytosol]

883. beta-glucuronidase reaction product export Prontosil, periplasmatic
   Prontosil [cytosol] → Prontosil [periplasm]

884. Prontosil diffusion extracellular to periplasm
   Prontosil [extracellular space] ⇌ Prontosil [periplasm]

885. Propranolol Glucuronide diffusion extracellular to periplasm
   Propranolol Glucuronide [extracellular space] ⇌ Propranolol Glucuronide [periplasm]

886. Glucuronate transport in via proton symport Propranolol Glucuronide, periplasmatic
   H+ [periplasm] + Propranolol Glucuronide [periplasm] → H+ [cytosol] + Propranolol Glucuronide [cytosol]

887. beta-glucuronidase reaction product export Propranolol, periplasmatic
   Propranolol [cytosol] → Propranolol [periplasm]

888. Propranolol diffusion extracellular to periplasm
   Propranolol [extracellular space] ⇌ Propranolol [periplasm]

889. L-proline diffusion extracellular to periplasm
   L-proline [extracellular space] ⇌ L-proline [periplasm]

890. Transport of Proline via Pat4, periplasmatic
   L-proline [periplasm] ⇌ L-proline [cytosol]

891. L-proline transport via ABC system, periplasmatic
   ATP [cytosol] + H2O [cytosol] + L-proline [periplasm] → ADP [cytosol] + H+ [cytosol] + phosphate [cytosol] + L-proline [cytosol]

892. L proline transport in via proton symport, periplasmatic
   H+ [periplasm] + L-proline [periplasm] → H+ [cytosol] + L-proline [cytosol]

893. Na+/Proline-L Symporter, periplasmatic
   Sodium [periplasm] + L-proline [periplasm] → Sodium [cytosol] + L-proline [cytosol]

894. Paroxetine Mii Glucuronide diffusion extracellular to periplasm
   Paroxetine Mii Glucuronide [extracellular space] ⇌ Paroxetine Mii Glucuronide [periplasm]

895. Glucuronate transport in via proton symport Paroxetine Mii Glucuronide, periplasmatic
   H+ [periplasm] + Paroxetine Mii Glucuronide [periplasm] → H+ [cytosol] + Paroxetine Mii Glucuronide [cytosol]

896. beta-glucuronidase reaction product export Paroxetine Mii, periplasmatic
   Paroxetine Mii [cytosol] → Paroxetine Mii [periplasm]

897. Paroxetine Mii diffusion extracellular to periplasm
   Paroxetine Mii [extracellular space] ⇌ Paroxetine Mii [periplasm]

898. Paroxetine Mi Glucuronide diffusion extracellular to periplasm
   Paroxetine Mi Glucuronide [extracellular space] ⇌ Paroxetine Mi Glucuronide [periplasm]

899. Glucuronate transport in via proton symport Paroxetine Mi Glucuronide, periplasmatic
   H+ [periplasm] + Paroxetine Mi Glucuronide [periplasm] → H+ [cytosol] + Paroxetine Mi Glucuronide [cytosol]

900. beta-glucuronidase reaction product export Paroxetine Mi, periplasmatic
   Paroxetine Mi [cytosol] → Paroxetine Mi [periplasm]

901. Paroxetine Mi diffusion extracellular to periplasm
   Paroxetine Mi [extracellular space] ⇌ Paroxetine Mi [periplasm]

902. pitavastatin-glucuronide diffusion extracellular to periplasm
   pitavastatin-glucuronide [extracellular space] ⇌ pitavastatin-glucuronide [periplasm]

903. Glucuronate transport in via proton symport pitavastatin-glucuronide, periplasmatic
   H+ [periplasm] + pitavastatin-glucuronide [periplasm] → H+ [cytosol] + pitavastatin-glucuronide [cytosol]

904. beta-glucuronidase reaction product export pitavastatin, periplasmatic
   pitavastatin [cytosol] → pitavastatin [periplasm]

905. pitavastatin diffusion extracellular to periplasm
   pitavastatin [extracellular space] ⇌ pitavastatin [periplasm]

906. pravastatin glucuronide diffusion extracellular to periplasm
   pravastatin glucuronide [extracellular space] ⇌ pravastatin glucuronide [periplasm]

907. Glucuronate transport in via proton symport pravastatin glucuronide, periplasmatic
   H+ [periplasm] + pravastatin glucuronide [periplasm] → H+ [cytosol] + pravastatin glucuronide [cytosol]

908. beta-glucuronidase reaction product export pravastatin, periplasmatic
   pravastatin [cytosol] → pravastatin [periplasm]

909. pravastatin diffusion extracellular to periplasm
   pravastatin [extracellular space] ⇌ pravastatin [periplasm]

910. Pyridoxamine diffusion extracellular to periplasm
   Pyridoxamine [extracellular space] ⇌ Pyridoxamine [periplasm]

911. Pyridoxamine transport via ECF transporter, periplasmatic
   ATP [cytosol] + H2O [cytosol] + Pyridoxamine [periplasm] → ADP [cytosol] + H+ [cytosol] + phosphate [cytosol] + Pyridoxamine [cytosol]

912. Pyridoxine diffusion extracellular to periplasm
   Pyridoxine [extracellular space] ⇌ Pyridoxine [periplasm]

913. Pyridoxine transport via ECF transporter, periplasmatic
   ATP [cytosol] + H2O [cytosol] + Pyridoxine [periplasm] → ADP [cytosol] + H+ [cytosol] + phosphate [cytosol] + Pyridoxine [cytosol]

914. Pyridoxal diffusion extracellular to periplasm
   Pyridoxal [extracellular space] ⇌ Pyridoxal [periplasm]

915. Pyridoxal transport via ECF transporter, periplasmatic
   ATP [cytosol] + H2O [cytosol] + Pyridoxal [periplasm] → ADP [cytosol] + H+ [cytosol] + phosphate [cytosol] + Pyridoxal [cytosol]

916. Lactam N-Glucuronide Of R406 diffusion extracellular to periplasm
   Lactam N-Glucuronide Of R406 [extracellular space] ⇌ Lactam N-Glucuronide Of R406 [periplasm]

917. Glucuronate transport in via proton symport Lactam N-Glucuronide Of R406, periplasmatic
   H+ [periplasm] + Lactam N-Glucuronide Of R406 [periplasm] → H+ [cytosol] + Lactam N-Glucuronide Of R406 [cytosol]

918. beta-glucuronidase reaction product export R406, periplasmatic
   R406 [cytosol] → R406 [periplasm]

919. R406 diffusion extracellular to periplasm
   R406 [extracellular space] ⇌ R406 [periplasm]

920. Glucuronide R529 diffusion extracellular to periplasm
   Glucuronide R529 [extracellular space] ⇌ Glucuronide R529 [periplasm]

921. Glucuronate transport in via proton symport Glucuronide R529, periplasmatic
   H+ [periplasm] + Glucuronide R529 [periplasm] → H+ [cytosol] + Glucuronide R529 [cytosol]

922. beta-glucuronidase reaction product export R529, periplasmatic
   R529 [cytosol] → R529 [periplasm]

923. R529 diffusion extracellular to periplasm
   R529 [extracellular space] ⇌ R529 [periplasm]

924. R788 (Fostamatinib) diffusion extracellular to periplasm
   R788 (Fostamatinib) [extracellular space] ⇌ R788 (Fostamatinib) [periplasm]

925. regorafenib-N-?î?Ö-glucuronide diffusion extracellular to periplasm
   regorafenib-N-ß-glucuronide [extracellular space] ⇌ regorafenib-N-ß-glucuronide [periplasm]

926. Glucuronate transport in via proton symport regorafenib-glucuronide, periplasmatic
   H+ [periplasm] + regorafenib-N-ß-glucuronide [periplasm] → H+ [cytosol] + regorafenib-N-ß-glucuronide [cytosol]

927. beta-glucuronidase reaction product export regorafenib, periplasmatic
   Regorafenib [cytosol] → Regorafenib [periplasm]

928. Regorafenib diffusion extracellular to periplasm
   Regorafenib [extracellular space] ⇌ Regorafenib [periplasm]

929. Repaglinide Acyl-Beta-D-Glucuronide diffusion extracellular to periplasm
   Repaglinide Acyl-Beta-D-Glucuronide [extracellular space] ⇌ Repaglinide Acyl-Beta-D-Glucuronide [periplasm]

930. Glucuronate transport in via proton symport Repaglinide Acyl-Beta-D-Glucuronide, periplasmatic
   H+ [periplasm] + Repaglinide Acyl-Beta-D-Glucuronide [periplasm] → H+ [cytosol] + Repaglinide Acyl-Beta-D-Glucuronide [cytosol]

931. beta-glucuronidase reaction product export Repaglinide, periplasmatic
   Repaglinide [cytosol] → Repaglinide [periplasm]

932. Repaglinide diffusion extracellular to periplasm
   Repaglinide [extracellular space] ⇌ Repaglinide [periplasm]

933. Riboflavin diffusion extracellular to periplasm
   Riboflavin [extracellular space] ⇌ Riboflavin [periplasm]

934. riboflavin transport in via proton symport reversible, periplasmatic
   H+ [periplasm] + Riboflavin [periplasm] ⇌ H+ [cytosol] + Riboflavin [cytosol]

935. D-ribose diffusion extracellular to periplasm
   D-ribose [extracellular space] ⇌ D-ribose [periplasm]

936. D-ribose transport via ABC system, periplasmatic, EC 3.6.3.17
   ATP [cytosol] + H2O [cytosol] + D-ribose [periplasm] → ADP [cytosol] + H+ [cytosol] + phosphate [cytosol] + D-ribose [cytosol]

937. D-ribose transport out via ABC system, periplasmatic
   ATP [cytosol] + H2O [cytosol] + D-ribose [cytosol] → ADP [cytosol] + H+ [cytosol] + phosphate [cytosol] + D-ribose [periplasm]

938. L-Rhamnose diffusion extracellular to periplasm
   L-Rhamnose [extracellular space] ⇌ L-Rhamnose [periplasm]

939. L-rhamnose transport via proton symport, periplasmatic
   H+ [periplasm] + L-Rhamnose [periplasm] ⇌ H+ [cytosol] + L-Rhamnose [cytosol]

940. SKF 104557 Carbamyl Glucuronide diffusion extracellular to periplasm
   SKF 104557 Carbamyl Glucuronide [extracellular space] ⇌ SKF 104557 Carbamyl Glucuronide [periplasm]

941. Glucuronate transport in via proton symport SKF 104557 Carbamyl Glucuronide, periplasmatic
   H+ [periplasm] + SKF 104557 Carbamyl Glucuronide [periplasm] → H+ [cytosol] + SKF 104557 Carbamyl Glucuronide [cytosol]